Sulfur metabolism in an organism or community that the file does not name
Subsystem of S30_minglc_871_04-11-2021 (andreas-wagner-uzh/community-assembly-2022), a genome-scale metabolic model of an organism or community that the file does not name. It holds 3 reactions.
The model file names no subsystems; reactions are grouped by the subsystem or pathway that their identifiers have in BiGG, VMH, KEGG or MetaCyc, so a group may be only a fragment of its pathway.

1. L-Homocysteine hydrogen-sulfide-lyase (deaminating)
   H2O + Homocysteine <-> NH3 + 2-Oxobutyrate + H2S  (cytosol)

2. Methanethiol:oxygen oxidoreductase
   H2O + O2 + MTTL <-> H2O2 + Formaldehyde + H2S  (cytosol)

3. Sulfite:oxygen oxidoreductase
   H2O2 + Sulfate -> H2O + O2 + Sulfite  (cytosol)